blankName (saracardoso/Metabolic_Models): Bile acid biosynthesis (part 1 of 2)
Organism: Homo sapiens
230 reactions and 97 genes.

reaction | equation | compartment | EC | gene rule | PMID
MAR01581 | cholesterol + H+ + NADPH + O2 -> 7alpha-hydroxycholesterol + H2O + NADP+ | endoplasmic reticulum | 1.14.13.17 | CYP7A1 | 1591235, 2106520, 7288293 Closed in the default model.
MAR01584 | 7alpha-hydroxycholesterol + NAD+ -> 7alpha-hydroxycholest-4-en-3-one + H+ + NADH | endoplasmic reticulum | 1.1.1.181 | HSD3B7 | - Closed in the default model.
MAR01589 | 7alpha-hydroxycholest-4-en-3-one + H+ + NADPH + O2 -> 7alpha,12alpha-dihydroxycholest-4-en-3-one + H2O + NADP+ | endoplasmic reticulum | 1.14.13.95 | CYP8B1 | 1591235, 6806291 Closed in the default model.
MAR01590 | 7alpha-hydroxycholest-4-en-3-one + H+ + NADH + O2 -> 7alpha,12alpha-dihydroxycholest-4-en-3-one + H2O + NAD+ | endoplasmic reticulum | 1.14.13.95 | CYP8B1 | - Closed in the default model.
MAR01585 | 7alpha-hydroxycholesterol + NADP+ -> 7alpha-hydroxycholest-4-en-3-one + H+ + NADPH | endoplasmic reticulum | 1.1.1.181 | HSD3B7 | 12679481 Closed in the default model.
MAR01595 | 7alpha,12alpha-dihydroxycholest-4-en-3-one + H+ + NADPH -> 7alpha,12alpha-dihydroxy-5beta-cholestan-3-one + NADP+ | cytosol | 1.3.1.3, 1.3.99.6 | AKR1D1 | 7508385 Closed in the default model.
MAR01598 | 7alpha,12alpha-dihydroxy-5beta-cholestan-3-one + H+ + NADH -> 5beta-cholestan-3alpha,7alpha,12alpha-triol + NAD+ | cytosol | 1.1.1.50 | AKR1C4 | 1591235, 3459552 Closed in the default model.
MAR01604 | 5beta-cholestan-3alpha,7alpha,12alpha-triol + H+ + NADPH + O2 -> 5beta-cholestane-3alpha,7alpha,12alpha,26-tetrol + H2O + NADP+ | cytosol | 1.14.13.15 | CYP27A1 | 1591235, 271969, 4026854, 7077149
MAR01608 | 5beta-cholestane-3alpha,7alpha,12alpha,26-tetrol + NAD+ -> 3alpha,7alpha,12alpha-trihydroxy-5beta-cholestan-26-al + H+ + NADH | cytosol | 1.14.13.15 | CYP27A1 | 1591235, 6338006
MAR01611 | 3alpha,7alpha,12alpha-trihydroxy-5beta-cholestan-26-al + H2O + NAD+ -> 3alpha,7alpha,12alpha-trihydroxy-5beta-cholestanate + 2 H+ + NADH | cytosol | 1.14.13.15 | CYP27A1 | 1591235, 5723340, 5914340
MAR01627 | 3alpha,7alpha,12alpha-trihydroxy-5beta-cholestanate + ATP + CoA -> 25(R)THCA-CoA + AMP + PPi | cytosol | 6.2.1.7 | SLC27A5 or SLC27A2 | 10479480, 10749848, 11980911
RE2626C | H2O + NADP+ + 3alpha,7alpha,12alpha-trihydroxy-5beta-cholestan-27-al <-> 3alpha,7alpha,12alpha-trihydroxy-5beta-cholestanate + 2 H+ + NADPH | cytosol | - | - | 9210654, 9660774
Aldehyde Dehydrogenase (NAD+) | 3alpha,7alpha,12alpha-trihydroxy-5beta-cholestanate + 2 H+ + NADH -> H2O + NAD+ + 3alpha,7alpha,12alpha-trihydroxy-5beta-cholestan-27-al | cytosol | 1.2.1.3 | ALDH3A1 or ALDH9A1 | 1591235 Closed in the default model.
RE3252C | 5beta-cholestane-3alpha,7alpha,12alpha,27,27-pentaol <-> H2O + 3alpha,7alpha,12alpha-trihydroxy-5beta-cholestan-27-al | cytosol | - | - | 9210654, 9660774
MAR01803 | 3alpha,7alpha,12alpha-trihydroxy-5beta-cholestan-26-al + H+ + NADH <-> 5beta-cholestane-3alpha,7alpha,12alpha,27-tetraol + NAD+ | cytosol | 1.14.13.15 | CYP27A1 | 9660774
MAR01804 | 5beta-cholestane-3alpha,7alpha,12alpha,27-tetraol + H+ + NADPH + O2 -> 5beta-cholestane-3alpha,7alpha,12alpha,27,27-pentaol + H2O + NADP+ | cytosol | 1.14.13.- | CYP2E1 or CYP27A1 | 9210654, 9660774
RE3251C | 5beta-cholestane-3alpha,7alpha,12alpha,26-tetrol + H+ + NADPH + O2 -> 5beta-cholestane-3alpha,7alpha,12alpha,27,27-pentaol + H2O + NADP+ | cytosol | - | - | 9210654, 9660774 Closed in the default model.
MAR01599 | 7alpha,12alpha-dihydroxy-5beta-cholestan-3-one + H+ + NADPH -> 5beta-cholestan-3alpha,7alpha,12alpha-triol + NADP+ | cytosol | 1.1.1.50, 1.1.1.213 | AKR1C2 or AKR1C1 or AKR1C3 or AKR1C4 | 1591235, 3459552 Closed in the default model.
MAR01605 | 5beta-cholestan-3alpha,7alpha,12alpha-triol + H+ + NADPH + O2 -> 5beta-cholestane-3alpha,7alpha,12alpha,26-tetrol + H2O + NADP+ | mitochondria | 1.14.13.15 | CYP27A1 | 1708392, 2019602, 9660774
MAR01609 | 5beta-cholestane-3alpha,7alpha,12alpha,26-tetrol + NAD+ -> 3alpha,7alpha,12alpha-trihydroxy-5beta-cholestan-26-al + H+ + NADH | mitochondria | 1.14.13.15 | CYP27A1 | -
MAR01613 | 3alpha,7alpha,12alpha-trihydroxy-5beta-cholestan-26-al + NADH + O2 -> 3alpha,7alpha,12alpha-trihydroxy-5beta-cholestanate + H2O + NAD+ | mitochondria | 1.14.13.15 | CYP27A1 | -
RE2626M | 3alpha,7alpha,12alpha-trihydroxy-5beta-cholestan-27-al + H2O + NADP+ <-> 3alpha,7alpha,12alpha-trihydroxy-5beta-cholestanate + 2 H+ + NADPH | mitochondria | - | CYP27A1 | 9210654, 9660774
Aldehyde Dehydrogenase (NAD+) | 3alpha,7alpha,12alpha-trihydroxy-5beta-cholestanate + 2 H+ + NADH -> 3alpha,7alpha,12alpha-trihydroxy-5beta-cholestan-27-al + H2O + NAD+ | mitochondria | 1.2.1.3 | ALDH2 or ALDH1B1 or ALDH7A1 | 1591235
MAR01806 | 3alpha,7alpha,12alpha-trihydroxy-5beta-cholestan-27-al + H+ + NADH <-> 5beta-cholestane-3alpha,7alpha,12alpha,27-tetraol + NAD+ | mitochondria | 1.14.13.15 | CYP27A1 | 9660774
MAR01802 | 5beta-cholestan-3alpha,7alpha,12alpha-triol + H+ + NADPH + O2 <-> 5beta-cholestane-3alpha,7alpha,12alpha,27-tetraol + H2O + NADP+ | mitochondria | 1.14.13.- | CYP2E1 or CYP27A1 | 9660774, 9660774, 9210654
MAR01805 | 5beta-cholestane-3alpha,7alpha,12alpha,27-tetraol + H+ + NADPH + O2 -> 5beta-cholestane-3alpha,7alpha,12alpha,27,27-pentaol + H2O + NADP+ | mitochondria | 1.14.13.- | CYP2E1 or CYP27A1 | 9210654, 9660774 Closed in the default model.
MAR01807 | 3alpha,7alpha,12alpha-trihydroxy-5beta-cholestan-27-al + H2O <-> 5beta-cholestane-3alpha,7alpha,12alpha,27,27-pentaol | mitochondria | 1.14.13.15 | CYP27A1 | 9210654, 9660774
RE2625M | 5beta-cholestane-3alpha,7alpha,12alpha,26-tetrol + NAD+ <-> 3alpha,7alpha,12alpha-trihydroxy-5beta-cholestan-27-al + H+ + NADH | mitochondria | 1.14.13.67 | CYP27A1 | 9660774
MAR01614 | 3alpha,7alpha,12alpha-trihydroxy-5beta-cholestan-26-al + NADPH + O2 -> 3alpha,7alpha,12alpha-trihydroxy-5beta-cholestanate + H2O + NADP+ | mitochondria | 1.14.13.15 | CYP27A1 | 1708392, 9660774
MAR01610 | 5beta-cholestane-3alpha,7alpha,12alpha,26-tetrol + NADP+ -> 3alpha,7alpha,12alpha-trihydroxy-5beta-cholestan-26-al + H+ + NADPH | mitochondria | 1.14.13.15 | CYP27A1 | 1708392, 9660774
RE3251M | 5beta-cholestane-3alpha,7alpha,12alpha,26-tetrol + H+ + NADPH + O2 -> 5beta-cholestane-3alpha,7alpha,12alpha,27,27-pentaol + H2O + NADP+ | mitochondria | - | CYP27A1 | 9210654, 9660774
MAR01624 | 3alpha,7alpha,12alpha-trihydroxy-5beta-cholestanate + ATP + CoA -> 25(R)THCA-CoA + AMP + PPi | endoplasmic reticulum | 6.2.1.7 | SLC27A5 or SLC27A2 | 10198260, 3183523, 8301225
MAR01625 | 3alpha,7alpha,12alpha-trihydroxy-5beta-cholestanate + ATP + CoA -> 25(R)THCA-CoA + AMP + PPi | peroxisome | 6.2.1.7 | SLC27A5 or SLC27A2 | -
MAR01632 | 25(R)THCA-CoA -> 25(S)THCA-CoA | peroxisome | 5.1.99.4 | AMACR | 11864182, 11060344, 10709654, 11060344, 11060344
MAR01638 | 25(S)THCA-CoA + FADH2 + O2 -> 3alpha,7alpha,12alpha-trihydroxy-5beta-cholest-24-enoyl-CoA + FAD + 2 H2O | peroxisome | 1.3.3.6, 1.17.99.- | ACOX3 or ACOX1 | -
MAR01642 | 3alpha,7alpha,12alpha-trihydroxy-5beta-cholest-24-enoyl-CoA + H2O -> (24R,25R)3alpha,7alpha,12alpha,24-tetrahydroxy-5beta-cholestanoyl-CoA | peroxisome | 4.2.1.107 | ACAA1 and EHHADH and HSD17B4 | 8902629
MAR01646 | (24R,25R)3alpha,7alpha,12alpha,24-tetrahydroxy-5beta-cholestanoyl-CoA + NAD+ -> 3alpha,7alpha,12alpha-trihydroxy-5beta-24-oxocholestanoyl-CoA + H+ + NADH | peroxisome | 1.1.1.35, 1.1.1.211 | ACAA1 and EHHADH and HSD17B4 | 11330072
MAR01652 | 3alpha,7alpha,12alpha-trihydroxy-5beta-24-oxocholestanoyl-CoA + CoA -> choloyl-CoA + propanoyl-CoA | peroxisome | 2.3.1.176, 2.3.1.16 | ACAA1 or SCP2 or MYO5B | 1121274, 11356164, 6378901
MAR01663 | choloyl-CoA + H2O -> cholate + CoA + H+ | peroxisome | 3.1.2.27 | ACOT8 | 11454857, 10944470, 10817395, 11673457
MAR01667 | choloyl-CoA + taurine -> CoA + taurocholate | peroxisome | 2.3.1.65 | BAAT | 10884298, 12239217, 12543708, 15026425, 3741411, 6884990
Bile Acid Coenzyme A: Amino Acid N-Acyltransferase | choloyl-CoA + glycine -> CoA + glycocholate | peroxisome | 2.3.1.65 | BAAT | - Closed in the default model.
Hydroxysteroid (17-Beta) Dehydrogenase 4 | 3alpha,7alpha,12alpha-trihydroxy-5beta-cholest-24-enoyl-CoA + H+ + NADPH + O2 -> 3alpha,7alpha,12alpha-trihydroxy-5beta-24-oxocholestanoyl-CoA + H2O + NADP+ | peroxisome | 3.10.1.1 | HSD17B4 | - Closed in the default model.
MAR01639 | 25(S)THCA-CoA + O2 -> 3alpha,7alpha,12alpha-trihydroxy-5beta-cholest-24-enoyl-CoA + H2O2 | peroxisome | 1.3.3.6, 1.17.99.- | ACOX3 or ACOX1 | 11356170, 8943006
MAR01635 | 25(R)THCA-CoA -> 25(S)THCA-CoA | mitochondria | 5.1.99.4 | AMACR | 11864182, 11060344, 10709654, 11060344, 11060344
MAR01637 | 25(S)THCA-CoA + O2 -> 3alpha,7alpha,12alpha-trihydroxy-5beta-cholest-24-enoyl-CoA + H2O2 | mitochondria | 1.3.3.6, 1.17.99.- | ACOX3 or ACOX1 | 10709654
MAR01653 | 3alpha,7alpha,12alpha-trihydroxy-5beta-24-oxocholestanoyl-CoA + CoA -> choloyl-CoA + propanoyl-CoA | mitochondria | 2.3.1.176, 2.3.1.16 | ACAA1 or SCP2 or MYO5B | 1121274, 11356164, 6378901
MAR01662 | choloyl-CoA + H2O -> cholate + CoA + H+ | mitochondria | 3.1.2.27 | ACOT8 | 11454857, 10944470, 10817395, 11673457
MAR03799 | H2O + propanoyl-CoA -> CoA + H+ + propanoate | mitochondria | 3.1.2.2 | ACOT7 or ACOT2 or BAAT or ACOT4 or ACOT1 or ACOT6 | 11013297, 11013297 Closed in the default model.
MAR01659 | ATP [cytosol] + choloyl-CoA [cytosol] + H2O [cytosol] -> ADP [cytosol] + choloyl-CoA [peroxisome] + H+ [cytosol] + Pi [cytosol] | several | - | IDH3G or PDZD4 or ABCD1 or SLC6A8 or PNCK or DUSP9 or SSR4 or SRPK3 or BCAP31 or PLXNB3 or L1CAM | 18619829 Closed in the default model.
MAR01660 | choloyl-CoA + H2O -> cholate + CoA + H+ | cytosol | 3.1.2.27 | ACOT8 | 10884298
MAR01830 | cholate + H2O + NADP+ -> 3alpha,12alpha-dihydroxy-5beta-cholanate + H+ + NADPH + O2 | cytosol | 1.14.13.17 | CYP7A1 | 12393855, 11344576
MAR01832 | 3alpha,12alpha-dihydroxy-5beta-cholanate + ATP + CoA <-> AMP + deoxycholoyl-CoA + PPi | cytosol | 6.2.1.7 | SLC27A5 or SLC27A2 | 6639941
MAR01835 | CoA + H+ + taurodeoxycholate <-> deoxycholoyl-CoA + taurine | cytosol | 2.3.1.65 | BAAT | 11980911, 11980911, 10884298
MAR10069 | deoxycholoyl-CoA + glycine -> CoA + glycodeoxycholate | cytosol | - | - | -
MAR01834 | 3alpha,12alpha-dihydroxy-5beta-cholanate + glycine + H+ <-> glycodeoxycholate + H2O | cytosol | 3.5.1.24 | - | -
Glycodeoxycholic acid sulfotransferase | glycodeoxycholate + PAPS -> H+ + PAP + Glycodeoxycholic acid 3-sulfate | cytosol | 2.8.2.14 | SULT2A1 | 16949895, 19131563, 25210150 Closed in the default model.
MAR01668 | choloyl-CoA + taurine -> CoA + taurocholate | cytosol | 2.3.1.65 | BAAT | 10884298, 12239217, 12543708, 15026425, 3741411, 6884990 Closed in the default model.
Taurocholic acid sulfotransferase | PAPS + taurocholate -> H+ + PAP + Taurocholic acid 3-sulfate | cytosol | 2.8.2.14 | SULT2A1 | 16949895, 19131563, 25210150 Closed in the default model.
MAR01723 | chenodeoxycholoyl-CoA + taurine -> CoA + taurochenodeoxycholate | cytosol | 2.3.1.65 | BAAT | 12810727, 6884990 Closed in the default model.
Taurochenodeoxycholic acid 6alpha-hydroxylase | NADPH + O2 + taurochenodeoxycholate -> H2O + NADP+ + Taurohyocholic acid; N-(3alpha,6alpha,7alpha-Trihydroxy-5beta-cholan-24-oyl)taurine | cytosol | 1.14.13.97 | CYP3A4 | 10216279, 17263554 Closed in the default model.
Taurochenodeoxycholic acid sulfotransferase | PAPS + taurochenodeoxycholate -> H+ + PAP + Taurochenodeoxycholic acid 3-sulfate | cytosol | 2.8.2.14 | SULT2A1 | 16949895, 19131563, 25210150 Closed in the default model.
MAR01841 | AMP + H+ + PPi + taurolithocholate <-> ATP + lithocholate + taurine | cytosol | 6.2.1.-, 2.3.1.65 | BAAT | 11980911, 11980911
MAR01838 | 2 H+ + lithocholate + NADPH + O2 -> H2O + hyodeoxycholate + NADP+ | cytosol | 1.14.13.97 | CYP3A4 | - Closed in the default model.
UDP-Glucuronosyltransferase (UGT) cytosolic (hyodeoxycholic acid) | hyodeoxycholate + UDP-glucuronate -> H+ + UDP + Hyodeoxycholic acid-24glucuronide, HDCA-24G | cytosol | 2.4.1.17 | UGT2A3 or UGT2A1 or UGT1A3 | 10529008, 8244999, 21995321, 23756265 Closed in the default model.
UDP-Glucuronosyltransferase (UGT) cytosolic (hyodeoxycholic acid) | hyodeoxycholate + UDP-glucuronate -> H+ + UDP + Hyodeoxycholic acid-6glucuronide, HDCA-6G | cytosol | 2.4.1.17 | UGT2A3 or UGT2B4 or UGT2B7 or UGT2A1 | 10529008, 8244999, 23756265 Closed in the default model.
MAR10121 | ATP + CoA + hyodeoxycholate -> AMP + H+ + PPi + hyodeoxycholoyl-CoA | cytosol | 6.2.1.7 | - | - Closed in the default model.
MAR10122 | H2O + hyodeoxycholoyl-CoA -> CoA + hyodeoxycholate | cytosol | - | - | - Closed in the default model.
MAR10123 | taurine + hyodeoxycholoyl-CoA -> CoA + H+ + tauro-hyodeoxycholic acid | cytosol | - | - | - Closed in the default model.
MAR10124 | glycine + hyodeoxycholoyl-CoA -> CoA + H+ + glycohyodeoxycholic acid | cytosol | - | - | - Closed in the default model.
MAR01839 | H+ + lithocholate + NADPH + O2 -> 3alpha,12alpha-dihydroxy-5beta-cholanate + H2O + NADP+ | cytosol | 1.14.13.95 | CYP8B1 | 11980911 Closed in the default model.
3-dehydro-deoxycholic acid formation | 3alpha,12alpha-dihydroxy-5beta-cholanate + H+ + NADPH + O2 -> 2 H2O + NADP+ + 3-dehydro-Deoxycholate | cytosol | 1.14.13.97 | CYP3A4 | 15708356, 17263554 Closed in the default model.
UDP-Glucuronosyltransferase (UGT) cytosolic (deoxycholic acid) | 3alpha,12alpha-dihydroxy-5beta-cholanate + UDP-glucuronate -> UDP + Deoxycholic acid-24glucuronide, CDA-24G | cytosol | 2.4.1.17 | UGT2B7 or UGT2A1 | 23756265, 21995321 Closed in the default model.
UDP-Glucuronosyltransferase (UGT) cytosolic (deoxycholic acid) | 3alpha,12alpha-dihydroxy-5beta-cholanate + UDP-glucuronate -> UDP + Deoxycholic acid-3glucuronide, CDA-3G | cytosol | 2.4.1.17 | UGT2B7 or UGT2A1 | 23756265, 21995321 Closed in the default model.
Deoxycholic acid sulfotransferase | 3alpha,12alpha-dihydroxy-5beta-cholanate + PAPS -> H+ + PAP + Deoxycholic acid 3-sulfate | cytosol | 2.8.2.14 | SULT2A1 | 16949895, 19131563, 25210150 Closed in the default model.
MAR01844 | AMP + glycolithocholate + H+ + PPi <-> ATP + glycine + lithocholate | cytosol | 6.2.1.-, 2.3.1.65 | BAAT | 11980911, 11980911
MAR01670 | choloyl-CoA + glycine -> CoA + glycocholate | cytosol | 2.3.1.65 | BAAT | 10884298, 12239217, 12543708, 15026425, 3741411, 6884990
Glycocholic acid sulfotransferase | glycocholate + PAPS -> H+ + PAP + Glycocholic acid 3-sulfate | cytosol | 2.8.2.14 | SULT2A1 | 16949895, 19131563, 25210150 Closed in the default model.
MAR01722 | chenodeoxycholoyl-CoA + glycine -> CoA + glycochenodeoxycholate | cytosol | 2.3.1.65 | BAAT | 12810727, 6884990 Closed in the default model.
Glycochenodeoxycholic acid sulfotransferase | glycochenodeoxycholate + PAPS -> H+ + PAP + Glycochenodeoxycholic acid 3-sulfate | cytosol | 2.8.2.14 | SULT2A1 | 16949895, 19131563, 25210150 Closed in the default model.
Formation of Glycoursodeoxycholate | glycine + Ursodeoxycholyl Coenzyme A -> CoA + glycoursodeoxycholate | cytosol | - | BAAT | 11344576, 6631218 Closed in the default model.
Transport of Bile Acid, Glycoursodeoxycholate, Active Transport | ATP [cytosol] + glycoursodeoxycholate [cytosol] + H2O [cytosol] -> ADP [cytosol] + glycoursodeoxycholate [extracellular] + H+ [cytosol] + Pi [cytosol] | several | - | ABCB11 or ABCC3 or ABCC11 | 19498215 Closed in the default model.
Glycoursodeoxycholic acid sulfotransferase | glycoursodeoxycholate + PAPS -> H+ + PAP + Glycoursodeoxycholic acid 3-sulfate | cytosol | 2.8.2.14 | SULT2A1 | 16949895, 19131563, 25210150 Closed in the default model.
MAR10108 | glycine + hyocholoyl-CoA -> CoA + H+ + glycohyocholic acid | cytosol | - | - | 12810727, 6884990 Closed in the default model.
MAR10114 | glycine + dehydrocholoyl-CoA -> CoA + H+ + glycodehydrocholic acid | cytosol | - | - | 12810727, 6884990 Closed in the default model.
MAR10131 | glycine + ursodeoxycholoyl-CoA -> CoA + glycoursodeoxycholate | cytosol | - | - | -
3-dehydro-lithocholic acid formation | H+ + lithocholate + NADPH + O2 -> 2 H2O + NADP+ + 3-dehydro-Lithocholate | cytosol | 1.14.13.97 | CYP3A4 | 15708356, 17263554 Closed in the default model.
UDP-Glucuronosyltransferase (UGT) cytosolic (lithocholic acid) | lithocholate + UDP-glucuronate -> UDP + Lithocholic acid-24glucuronide, CDCA-24G | cytosol | 2.4.1.17 | UGT2A3 or UGT2B7 or UGT2A1 or UGT1A3 | 17058234, 23756265, 25210150 Closed in the default model.
UDP-Glucuronosyltransferase (UGT) cytosolic (lithocholic acid) | lithocholate + UDP-glucuronate -> UDP + Lithocholic acid-3glucuronide, CDCA-3G | cytosol | 2.4.1.17 | UGT2A3 or UGT2B7 or UGT2A1 | 17058234, 23756265, 25210150, 16749861, 10529008, 21995321 Closed in the default model.
Lithocholic acid sulfotransferase | lithocholate + PAPS -> H+ + PAP + Lithocholic acid 3-sulfate | cytosol | 2.8.2.14 | SULT2A1 | 16949895, 19131563, 25210150 Closed in the default model.
Formation of Tauroursodeoxycholate | taurine + Ursodeoxycholyl Coenzyme A -> CoA + tauroursodeoxycholate | cytosol | - | BAAT | 11344576, 6631218 Closed in the default model.
Transport of Bile Acid, Tauroursodeoxycholate, Active Transport | ATP [cytosol] + H2O [cytosol] + tauroursodeoxycholate [cytosol] -> ADP [cytosol] + H+ [cytosol] + Pi [cytosol] + tauroursodeoxycholate [extracellular] | several | - | ABCB11 or ABCC3 or ABCC11 | 19498215 Closed in the default model.
Tauroursodeoxycholic acid sulfotransferase | PAPS + tauroursodeoxycholate -> H+ + PAP + Tauroursodeoxycholic acid 3-sulfate | cytosol | 2.8.2.14 | SULT2A1 | 16949895, 19131563, 25210150 Closed in the default model.
MAR10099 | taurine + omega-muricholoyl-CoA -> CoA + H+ + tauro-omega-muricholic acid | cytosol | - | - | 12810727, 6884990 Closed in the default model.
MAR10107 | taurine + hyocholoyl-CoA -> CoA + H+ + taurohyocholic acid | cytosol | - | - | 12810727, 6884990 Closed in the default model.
MAR10113 | taurine + dehydrocholoyl-CoA -> CoA + H+ + taurodehydrocholic acid | cytosol | - | - | 12810727, 6884990 Closed in the default model.
MAR10130 | taurine + ursodeoxycholoyl-CoA -> CoA + tauroursodeoxycholate | cytosol | - | - | -
3-dehydrocholic acid formation | cholate + H+ + NADPH + O2 -> 2 H2O + NADP+ + 3-Dehydrocholic acid; 3oxo-7alpha,12alpha-Dihydroxy-5beta-cholan-24-oic acid | cytosol | 1.14.13.97 | CYP3A4 | 15708356, 17263554 Closed in the default model.
UDP-Glucuronosyltransferase (UGT) cytosolic (cholic acid) | cholate + UDP-glucuronate -> UDP + Cholic acid-24glucuronide, CA-24G | cytosol | 2.4.1.17 | UGT2A1 | 10529008, 8244999, 21995321, 23756265 Closed in the default model.
Cholic acid sulfotransferase | cholate + PAPS -> H+ + PAP + Cholic acid 3-sulfate | cytosol | 2.8.2.14 | SULT2A1 | 16949895, 19131563, 25210150 Closed in the default model.
MAR01673 | 7alpha-hydroxycholest-4-en-3-one + H+ + NADPH -> 7alpha-hydroxy-5beta-cholestan-3-one + NADP+ | cytosol | 1.3.1.3, 1.3.99.6 | AKR1D1 | 7508385
MAR01676 | 7alpha-hydroxy-5beta-cholestan-3-one + H+ + NADPH -> 5beta-cholestane-3alpha,7alpha-diol + NADP+ | cytosol | 1.1.1.213, 1.1.1.50 | AKR1C2 or AKR1C1 or AKR1C3 or AKR1C4 | 1554355, 1591235, 3459552
MAR01681 | 5beta-cholestane-3alpha,7alpha-diol + H+ + NADPH + O2 -> 5beta-cholestane-3alpha,7alpha,26-triol + H2O + NADP+ | cytosol | 1.14.13.15 | CYP27A1 | 1708392, 2019602, 9660774
MAR01684 | 3alpha,7alpha-dihydroxy-5beta-cholestan-26-al + H+ + NADH <-> 5beta-cholestane-3alpha,7alpha,26-triol + NAD+ | cytosol | 1.1.1.1 | ADHFE1 or ADH6 or ADH1A or ADH7 or ADH1B or ADH5 or ADH4 or ADH1C | 5487878, 6338006, 6379302
RE1826C | 5beta-cholestane-3alpha,7alpha-diol + H+ + NADPH + O2 -> H2O + NADP+ + 5beta-cholestane-3alpha,7alpha,27-triol | cytosol | 1.1.1.1 | - | 11454857 Closed in the default model.
RE1804C | NAD+ + 5beta-cholestane-3alpha,7alpha,27-triol -> 3alpha,7alpha-dihydroxy-5beta-cholestan-26-al + H+ + NADH | cytosol | 1.5.3.11 | - | 9660774 Closed in the default model.
MAR01692 | 3alpha,7alpha-dihydroxy-5beta-cholestan-26-al + H2O + NAD+ <-> 3alpha,7alpha-dihydroxy-5beta-cholestanate + 2 H+ + NADH | cytosol | 1.2.1.3 | ALDH3A2 or ALDH2 or ALDH1B1 or ALDH9A1 or ALDH7A1 | 11182138, 8155713, 9538213
MAR01697 | 3alpha,7alpha-dihydroxy-5beta-cholestanate + ATP + CoA -> 25(R)DHCA-CoA + AMP + PPi | cytosol | 6.2.1.28, 6.2.1.7 | SLC27A5 or SLC27A2 | 10479480, 10749848, 11980911
Propionyl Coenzyme A C2-Trimethyltridecanoyltransferase | 25(R)DHCA-CoA + CoA + O2 -> chenodeoxycholoyl-CoA + H2O + propanoyl-CoA | cytosol | 2.3.1.154 | - | 10706581 Closed in the default model.
MAR01718 | chenodeoxycholoyl-CoA + H2O -> chenodiol + CoA + H+ | cytosol | 3.1.2.2 | ACOT7 or ACOT2 or BAAT or ACOT4 or ACOT1 or ACOT6 | 11673457, 11454857, 10944470, 10817395 Closed in the default model.
MAR01726 | AMP + chenodeoxycholoyl-CoA + PPi <-> ATP + chenodiol + CoA | cytosol | 6.2.1.7 | SLC27A5 or SLC27A2 | 10749848, 10884298, 15026425, 438652, 6173037
MAR01729 | chenodiol + PAPS -> H+ + PAP + sulfochenodeoxycholate | cytosol | 2.8.2.14 | SULT2A1 | - Closed in the default model.
MAR01730 | H2O + sulfochenodeoxycholate -> chenodiol + H+ + sulfate | cytosol | 3.1.6.2 | STS | 1606923, 10049998
RE1807C | 3alpha,7alpha-dihydroxy-5beta-cholestan-26-al + H2O + NADP+ -> 3alpha,7alpha-dihydroxy-5beta-cholestanate + 2 H+ + NADPH | cytosol | 5.3.3.8 | - | 9660774 Closed in the default model.
MAR01678 | 7alpha-hydroxy-5beta-cholestan-3-one + H+ + NADH -> 5beta-cholestane-3alpha,7alpha-diol + NAD+ | cytosol | 1.1.1.50 | AKR1C4 | 1554355, 1591235, 3459552 Closed in the default model.
MAR01682 | 5beta-cholestane-3alpha,7alpha-diol + H+ + NADPH + O2 -> 5beta-cholestane-3alpha,7alpha,26-triol + H2O + NADP+ | mitochondria | 1.14.13.15 | CYP27A1 | 1708392, 2019602, 9660774